A KEGG organism pathway
Organism: Streptomyces sp. CdTB01 (Prokaryotes > Bacteria > Actinomycetota > Streptomyces)
The steps and any description are KEGG's general ones. This genome's genes are matched to them by orthology.

[Reaction sequence 1]
1) L-Valine <=> 3-Methyl-2-oxobutanoic acid. L-Valine + 2-Oxoglutarate <=> 3-Methyl-2-oxobutanoic acid + L-Glutamate (R01214, EC 2.6.1.42). Catalysed by branched-chain amino acid aminotransferase: AS200_15810, AS200_35920.
2) 3-Methyl-2-oxobutanoic acid => 2-Dehydropantoate. 5,10-Methylenetetrahydrofolate + 3-Methyl-2-oxobutanoic acid + H2O <=> Tetrahydrofolate + 2-Dehydropantoate (R01226, EC 2.1.2.11). Catalysed by 3-methyl-2-oxobutanoate hydroxymethyltransferase: AS200_31555.
3) 2-Dehydropantoate <=> (R)-Pantoate. (R)-Pantoate + NADP+ <=> 2-Dehydropantoate + NADPH + H+ (R02472, EC 1.1.1.169). Catalysed by 2-dehydropantoate 2-reductase: AS200_10340, AS200_11805, AS200_30830.
4) New starting compound: L-Aspartate => beta-Alanine. L-Aspartate <=> beta-Alanine + CO2 (R00489, EC 4.1.1.11). Catalysed by aspartate 1-decarboxylase: AS200_08060.
5) (R)-Pantoate + beta-Alanine => Pantothenate. ATP + (R)-Pantoate + beta-Alanine <=> AMP + Diphosphate + Pantothenate (R02473, EC 6.3.2.1). Catalysed by pantoate--beta-alanine ligase: AS200_21690.

[Reaction sequence 2]
1) Pantothenate => D-4'-Phosphopantothenate. ATP + Pantothenate <=> ADP + D-4'-Phosphopantothenate (R03018, EC 2.7.1.33). Catalysed by type I pantothenate kinase: AS200_20115; type III pantothenate kinase: AS200_21675.
2) D-4'-Phosphopantothenate => (R)-4'-Phosphopantothenoyl-L-cysteine. CTP + D-4'-Phosphopantothenate + L-Cysteine <=> CMP + Diphosphate + (R)-4'-Phosphopantothenoyl-L-cysteine (R04231, EC 6.3.2.5). Catalysed by phosphopantothenoylcysteine decarboxylase / phosphopantothenate---cysteine ligase: AS200_36300.
3) (R)-4'-Phosphopantothenoyl-L-cysteine => Pantetheine 4'-phosphate. (R)-4'-Phosphopantothenoyl-L-cysteine <=> Pantetheine 4'-phosphate + CO2 (R03269, EC 4.1.1.36). Catalysed by phosphopantothenoylcysteine decarboxylase / phosphopantothenate---cysteine ligase: AS200_36300.
4) Pantetheine 4'-phosphate <=> Dephospho-CoA. ATP + Pantetheine 4'-phosphate <=> Diphosphate + Dephospho-CoA (R03035, EC 2.7.7.3). Catalysed by pantetheine-phosphate adenylyltransferase: AS200_15520.
5) Dephospho-CoA => CoA. ATP + Dephospho-CoA <=> ADP + CoA (R00130, EC 2.7.1.24). Catalysed by dephospho-CoA kinase: AS200_33040.

[Further reactions]
- 3-Aminopropanal => beta-Alanine. 3-Aminopropanal + NAD+ + H2O <=> beta-Alanine + NADH + H+ (R00904, EC 1.2.1.3). Catalysed by aldehyde dehydrogenase (NAD+): AS200_06885, AS200_19180, AS200_21860, AS200_31055, AS200_34860, AS200_40570.
- CoA + Apo-[acyl-carrier protein] => Acyl-carrier protein + Adenosine 3',5'-bisphosphate. CoA + Apo-[acyl-carrier protein] <=> Adenosine 3',5'-bisphosphate + Acyl-carrier protein (R01625, EC 2.7.8.7, 2.7.8.-). Catalysed by holo-[acyl-carrier protein] synthase: AS200_20095; enterobactin synthetase component D / holo-[acyl-carrier protein] synthase: AS200_09885; 4'-phosphopantetheinyl transferase: AS200_00870, AS200_01450, AS200_02855.
- Acyl-carrier protein => Pantetheine 4'-phosphate + Apo-[acyl-carrier protein]. Acyl-carrier protein + H2O <=> Pantetheine 4'-phosphate + Apo-[acyl-carrier protein] (R01623, EC 3.1.4.14). Catalysed by [acyl-carrier-protein] phosphodiesterase: AS200_09890.
- Pyruvate => (S)-2-Acetolactate. (S)-2-Acetolactate + CO2 <=> 2 Pyruvate (R00226, EC 2.2.1.6). Catalysed by acetolactate synthase I/II/III large subunit: AS200_15885, AS200_28525, AS200_36935, AS200_39040; acetolactate synthase I/III small subunit: AS200_15880.
- (S)-2-Acetolactate => (R)-2,3-Dihydroxy-3-methylbutanoate. (R)-2,3-Dihydroxy-3-methylbutanoate + NADP+ <=> (S)-2-Acetolactate + NADPH + H+ (R04439, EC 1.1.1.86). Catalysed by ketol-acid reductoisomerase: AS200_15875.
- (R)-2,3-Dihydroxy-3-methylbutanoate => 3-Methyl-2-oxobutanoic acid. (R)-2,3-Dihydroxy-3-methylbutanoate <=> 3-Methyl-2-oxobutanoic acid + H2O (R04441, EC 4.2.1.9). Catalysed by dihydroxy-acid dehydratase: AS200_21535.
- 5,6-Dihydrouracil => 3-Ureidopropionate. 5,6-Dihydrouracil + H2O <=> 3-Ureidopropionate (R02269, EC 3.5.2.2). Catalysed by dihydropyrimidinase: AS200_11015.
- 3-Ureidopropionate => beta-Alanine. 3-Ureidopropionate + H2O <=> beta-Alanine + CO2 + Ammonia (R00905, EC 3.5.1.6). Catalysed by beta-ureidopropionase: AS200_11020, AS200_11035; beta-ureidopropionase / N-carbamoyl-L-amino-acid hydrolase: AS200_25150, AS200_27070.
- Pantetheine => Pantetheine 4'-phosphate. ATP + Pantetheine <=> ADP + Pantetheine 4'-phosphate (R02971, EC 2.7.1.33). Catalysed by type I pantothenate kinase: AS200_20115; type III pantothenate kinase: AS200_21675.
- N-((R)-Pantothenoyl)-L-cysteine => (R)-4'-Phosphopantothenoyl-L-cysteine. ATP + N-((R)-Pantothenoyl)-L-cysteine <=> ADP + (R)-4'-Phosphopantothenoyl-L-cysteine (R04391, EC 2.7.1.33). Catalysed by type I pantothenate kinase: AS200_20115; type III pantothenate kinase: AS200_21675.

[Compounds on the reference map, across all species]
CoA; Pyruvate; L-Aspartate; Adenosine 3',5'-bisphosphate; L-Cysteine; beta-Alanine; Uracil; 3-Methyl-2-oxobutanoic acid; L-Valine; Acyl-carrier protein; 5,6-Dihydrouracil; (R)-Pantoate; Spermine; Pantetheine; Pantothenate; Dephospho-CoA; 2-Dehydropantoate; (R)-4-Dehydropantoate; (R)-3,3-Dimethylmalate; Pantetheine 4'-phosphate; 3-Ureidopropionate; D-4'-Phosphopantothenate; Apo-[acyl-carrier protein]; N-((R)-Pantothenoyl)-L-cysteine; (R)-2,3-Dihydroxy-3-methylbutanoate; (R)-4'-Phosphopantothenoyl-L-cysteine; 3-Aminopropanal; Pantothenol; (S)-2-Acetolactate; (R)-4-Phosphopantoate

This pathway is Pantothenate and CoA biosynthesis - Streptomyces sp. CdTB01.
KEGG pathway scx00770
Class: Metabolism > Metabolism of cofactors and vitamins

[Modules complete in this genome]
- Valine/isoleucine biosynthesis, pyruvate => valine / 2-oxobutanoate => isoleucine (M00019)
- Pantothenate biosynthesis, valine/L-aspartate => pantothenate (M00119)
- Coenzyme A biosynthesis, pantothenate => CoA (M00120)

[Related pathways]
- Glycolysis / Gluconeogenesis; Pyrimidine metabolism; Alanine, aspartate and glutamate metabolism; Cysteine and methionine metabolism; Arginine and proline metabolism; beta-Alanine metabolism; Propanoate metabolism
